1207470.4 (emmamglass/PATHGENN): Riboflavin metabolism
Organism: Streptococcus pyogenes M1 476
4 reactions and 9 genes.
The model file names no subsystems; reactions are grouped by the subsystem or pathway that their identifiers have in BiGG, VMH, KEGG or MetaCyc, so a group may be only a fragment of its pathway.
Gene identifiers with a prefix, such as bay:RBAM_004270, appear to be sequence matches in KEGG and can belong to other species.

reaction | equation | compartment | EC | gene rule | PMID
5-amino-6-(5-phosphoribitylamino)uracil phosphatase | H2O + 5-Amino-6--5-phosphoribitylaminouracil => Phosphate + 4--1-D-Ribitylamino-5-aminouracil | cytosol | 3.1.3.-, 3.1.3.104 | bay:RBAM_004270 or erm:EYR00_04730 or vil:CFK37_11325 or spy:SPy_1737 or bthv:CQJ30_07105 or bmet:BMMGA3_09445 | -
Fmn Hydrolase | FMN + H2O => Riboflavin + Phosphate + H+ | cytosol | 3.1.3.-, 3.1.3.102, 3.1.3.2 | erm:EYR00_04730 or spy:SPy_1113 | -
ATP:riboflavin 5'-phosphotransferase | ATP + Riboflavin <=> ADP + FMN | cytosol | 2.7.1.26 | sbr:SY1_23010 or spy:SPy_1250 | -
ATP:FMN adenylyltransferase | ATP + FMN => FAD + PPi | cytosol | 2.7.7.2 | sbr:SY1_23010 or spy:SPy_1250 | -